Organism: Saccharomyces cerevisiae S288C
Source: YMDB

Proteins:
Diacylglycerol O-acyltransferase 1 (DGA1, YOR245C, Q08650); Probable 1-acyl-sn-glycerol-3-phosphate acyltransferase (SLC1, YDL052C, P33333); Glycerol-3-phosphate O-acyltransferase 1 (GPT1, YBL011W, P32784); Glycerol-3-phosphate O-acyltransferase 2 (GPT2, YKR067W, P36148); Lysophospholipid acyltransferase (ALE1, YOR175C, Q08548); CTP-dependent diacylglycerol kinase 1 (DGK1, YOR311C, Q12382); Sterol esterase TGL1 (TGL1, YKL140W, P34163); Lipase 2 (TGL2, YDR058C, P54857); Lipase 3 (TGL3, YMR313C, P40308); Lipase 5 (TGL5, YOR081C, Q12043); Lipase 4 (TGL4, YKR089C, P36165); Monoglyceride lipase (YJU3, YKL094W, P28321); Phosphatidic acid phosphohydrolase 1 (PAH1, YMR165C, P32567); Lysophosphatidic acid:oleoyl-CoA acyltransferase 1 (LOA1, YPR139C, Q06508)

Metabolites:
Coenzyme A; CDP; Palmitic acid; Glycerol 3-phosphate; Cytidine triphosphate; Glycerol; cerotic acid; hydron; water; phosphate; PA(12:0/16:0); PA(16:0/16:1(9Z)); DG(12:0/24:0/0:0); LPA(12:0/0:0); MG(16:0/0:0/0:0); TG(12:0/16:0/24:0)

Reactions of these enzymes among the pathway's metabolites:
1. DG(12:0/24:0/0:0) + Cytidine triphosphate => PA(12:0/16:0) + Hydrogen Ion + CDP; enzyme: CTP-dependent diacylglycerol kinase 1 (DGK1)
2. PA(12:0/16:0) + Water => DG(12:0/24:0/0:0) + Phosphate; enzyme: Phosphatidic acid phosphohydrolase 1 (PAH1)
3. DG(12:0/24:0/0:0) + water => hydron + Palmitic acid + MG(16:0/0:0/0:0); enzyme: Lipase 3 (TGL3)
4. MG(16:0/0:0/0:0) + water => Palmitic acid + hydron + Glycerol; enzyme: Monoglyceride lipase (YJU3)

Pathway: Triacylglycerol metabolism TG(12:0/16:0/24:0) (PW007802)